One subsystem of Generated by homology with MetaCyc database (JunGeng/Microbiota-D3), a genome-scale metabolic model of Methanosphaera stadtmanae DSM 3091: 4 reactions and 8 genes.

- 2-oxoglutarate + L-isoleucine <-> (S)-3-methyl-2-oxopentanoate + L-glutamate in the system. branched-chain-amino-acid aminotransferase;isoleucine transaminase;L-isoleucine:2-oxoglutarate aminotransferase (EC 2.6.1.42), encoded by MSP_RS00075 [WP_011405634.1]. Rhea 24804; KEGG R02199.
- 2-oxobutanoate + H+ + pyruvate -> (S)-2-aceto-2-hydroxybutanoate + CO2 in the system. (S)-2-aceto-2-hydroxybutanoate synthase;acetohydroxybutanoate synthase;pyruvate:2-oxobutanoate acetaldehydetransferase (decarboxylating) (EC 2.2.1.6), encoded by ilvN [WP_011405643.1] or MSP_RS00130 [WP_011405644.1] or ilvN [WP_011405646.1] or ilvB [WP_011405647.1] or MSP_RS02690 [WP_011406135.1] or MSP_RS03040 [WP_011406203.1]. Rhea 27655; KEGG R08648.
- (S)-2-aceto-2-hydroxybutanoate + NADH-P-OR-NOP + H+ -> (R)-2,3-dihydroxy-3-methylpentanoate + NAD(P)+ in the system. 2-aceto-2-hydroxy-butanoate:NADP+ oxidoreductase (isomerizing);2-aceto-2-hydroxy-butanoate isomeroreductase (EC 1.1.1.383), encoded by ilvC [WP_011405640.1].
- (R)-2,3-dihydroxy-3-methylpentanoate -> (S)-3-methyl-2-oxopentanoate + H2O in the system. 2,3-dihydroxy-3-methylvalerate hydro-lyase;(R)-2,3-dihydroxy-3-methylpentanoate dehydratase;dihydroxy-acid dehydratase (EC 4.2.1.9), encoded by ilvD [WP_011407142.1]. Rhea 27695; KEGG R05070.

Subsystem: L-isoleucine biosynthesis IV